De Novo Triacylglycerol Biosynthesis TG(20:0/20:4(5Z,8Z,11Z,14Z)/22:5(4Z,7Z,10Z,13Z,16Z)) (SMP0019264, PW020139)

Organism: Homo sapiens
Category: Metabolite Pathway / Metabolic

Description:
A triglyceride (TG, triacylglycerol, TAG, or triacylglyceride) is an ester derived from glycerol and three fatty acids. Triglycerides are the main constituents of body fat in humans and other animals, as well as vegetable fat. They are also present in the blood to enable the bidirectional transference of adipose fat and blood glucose from the liver, and are a major component of human skin oils. (Wikipedia) De novo biosynthesis of triglycerides is also known as the phosphatidic acid pathway, and it is mainly associated with the liver and adipose tissue. All membrane-localized enzymes are coloured dark green in the image. First, dihydroxyacetone phosphate (or glycerone phosphate) from glycolysis is used by the cytosolic enzyme glycerol-3-phosphate dehydrogenase [NAD(+)] to synthesize sn-glycerol 3-phosphate. Second, the mitochondrial outer membrane enzyme glycerol-3-phosphate acyltransferase esterifies an acyl-group to the sn-1 position of sn-glycerol 3-phosphate to form 1-acyl-sn-glycerol 3-phosphate (lysophosphatidic acid or LPA). The next three steps are localized to the endoplasmic reticulum membrane. The enzyme 1-acyl-sn-glycerol-3-phosphate acyltransferase converts LPA into phosphatidic acid (1,2-diacyl-sn-glycerol 3-phosphate) by esterifying an acyl-group to the sn-2 position of the glycerol backbone. Next, magnesium-dependent phosphatidate phosphatase catalyzes the conversion of phosphatidic acid into diacylglycerol. Last, the enzyme diacylglycerol O-acyltransferase synthesizes triacylglycerol from diacylglycerol and a fatty acyl-CoA.

Proteins:
Glycerol-3-phosphate acyltransferase 1, mitochondrial (GPAM, Q9HCL2); Glycerol-3-phosphate dehydrogenase [NAD(+)], cytoplasmic (GPD1, P21695); 1-acyl-sn-glycerol-3-phosphate acyltransferase alpha (AGPAT1, Q99943); Diacylglycerol O-acyltransferase 1 (DGAT1, O75907); Phosphatidate phosphatase LPIN1 (LPIN1, Q14693)

Metabolites:
Arachidonyl-CoA; Coenzyme A; DG(20:0/20:4(5Z,8Z,11Z,14Z)/0:0); Dihydroxyacetone phosphate; Eicosanoyl-CoA; Glycerol 3-phosphate; Hydrogen Ion; LPA(20:0/0:0); NAD; NADH; Osbondoyl-CoA; PA(20:0/20:4(5Z,8Z,11Z,14Z)); Phosphate; TG(20:0/20:4(5Z,8Z,11Z,14Z)/22:5(4Z,7Z,10Z,13Z,16Z)); Water

Reactions:
1. NADH + Dihydroxyacetone phosphate + Hydrogen Ion => NAD + Glycerol 3-phosphate; catalyst: Glycerol-3-phosphate dehydrogenase [NAD(+)], cytoplasmic (GPD1)
2. Eicosanoyl-CoA + Glycerol 3-phosphate => Coenzyme A + LPA(20:0/0:0); catalyst: Glycerol-3-phosphate acyltransferase 1, mitochondrial (GPAM)
3. LPA(20:0/0:0) + Arachidonyl-CoA => Coenzyme A + PA(20:0/20:4(5Z,8Z,11Z,14Z)); catalyst: 1-acyl-sn-glycerol-3-phosphate acyltransferase alpha (AGPAT1)
4. Water + PA(20:0/20:4(5Z,8Z,11Z,14Z)) => DG(20:0/20:4(5Z,8Z,11Z,14Z)/0:0) + Phosphate; catalyst: Phosphatidate phosphatase LPIN1 (LPIN1)
5. Osbondoyl-CoA + DG(20:0/20:4(5Z,8Z,11Z,14Z)/0:0) => Coenzyme A + TG(20:0/20:4(5Z,8Z,11Z,14Z)/22:5(4Z,7Z,10Z,13Z,16Z)); catalyst: Diacylglycerol O-acyltransferase 1 (DGAT1)

Linked pathways:
Glycolysis via Dihydroxyacetone phosphate

References:
PMID 18238778, PMID 21873652, PMID 16214399, PMID 8944226, PMID 24549054, PMID 7772607, PMID 14702039, PMID 17974005